yeast_7_00_cobra_with_groups (cnapy-org/metabolic-pathway-maps): Reactions with no subsystem (part 2 of 12)
Organism: Saccharomyces cerevisiae S288C
2210 reactions and 661 genes.

232. biotin-[acetyl-CoA-carboxylase] ligase (r_0230)
   H+ + ATP + biotin => diphosphate + biotinyl-5'-AMP  (cytoplasm)
   Genes: BPL1

233. spontaneous kynurenic acid to quinaldic acid (r_2113)
   kynurenic acid => quinaldic acid  (cytoplasm)

234. 3-phosphoshikimate 1-carboxyvinyltransferase (r_0065)
   3-phosphoshikimic acid + phosphoenolpyruvate => phosphate + 5-O-(1-carboxyvinyl)-3-phosphoshikimic acid  (cytoplasm)
   Genes: ARO1

235. chorismate synthase (r_0279)
   5-O-(1-carboxyvinyl)-3-phosphoshikimic acid => phosphate + chorismate  (cytoplasm)
   Genes: ARO2

236. anthranilate synthase (r_0203)
   L-glutamine + chorismate => L-glutamate + pyruvate + H+ + anthranilate  (cytoplasm)
   Genes: TRP2 and TRP3

237. anthranilate phosphoribosyltransferase (r_0202)
   PRPP + anthranilate => N-(5-phospho-beta-D-ribosyl)anthranilate + diphosphate  (cytoplasm)
   Genes: TRP4

238. phosphoribosylanthranilate isomerase (r_0913)
   N-(5-phospho-beta-D-ribosyl)anthranilate => 1-(2-carboxyphenylamino)-1-deoxy-D-ribulose 5-phosphate  (cytoplasm)
   Genes: TRP1

239. indole-3-glycerol-phosphate synthase (r_0566)
   H+ + 1-(2-carboxyphenylamino)-1-deoxy-D-ribulose 5-phosphate => carbon dioxide + H2O + 1-C-(indol-3-yl)glycerol 3-phosphate  (cytoplasm)
   Genes: TRP3

240. tryptophan synthase (indoleglycerol phosphate) (r_1055)
   1-C-(indol-3-yl)glycerol 3-phosphate + L-serine => H2O + L-tryptophan + glyceraldehyde 3-phosphate  (cytoplasm)
   Genes: TRP5

241. fructose-bisphosphate aldolase (r_0450)
   D-fructose 1,6-bisphosphate <=> dihydroxyacetone phosphate + glyceraldehyde 3-phosphate  (cytoplasm)
   Genes: FBA1

242. L-tryptophan:oxygen 2,3-oxidoreductase (decyclizing) (r_0694)
   oxygen + L-tryptophan => N-formyl-L-kynurenine  (cytoplasm)
   Genes: BNA2

243. N-formyl-L-kynurenine amidohydrolase (r_0762)
   N-formyl-L-kynurenine + H2O => H+ + L-kynurenine + formate  (cytoplasm)
   Genes: BNA7

244. kynureninase (r_0670)
   H2O + L-kynurenine => L-alanine + H+ + anthranilate  (cytoplasm)
   Genes: BNA5

245. kynurenine 3-monooxygenase (r_0671)
   oxygen + NADPH + H+ + L-kynurenine => NADP(+) + H2O + 3-hydroxy-L-kynurenine  (cytoplasm)
   Genes: BNA4

246. 3-hydroxy-L-kynurenine hydrolase (r_0045)
   H2O + 3-hydroxy-L-kynurenine => 3-hydroxyanthranilate + L-alanine  (cytoplasm)
   Genes: BNA5

247. 3-hydroxyanthranilate 3,4-dioxygenase (r_0058)
   3-hydroxyanthranilate + oxygen => 2-amino-3-carboxymuconate-6-semialdehyde + H+  (cytoplasm)
   Genes: BNA1

248. spontaneous 2-amino-3-carboxymuconate-6-semialdehyde to quinolinate (r_2114)
   2-amino-3-carboxymuconate-6-semialdehyde => quinolinate + H2O  (cytoplasm)

249. nicotinate-nucleotide diphosphorylase (carboxylating) (r_0786)
   quinolinate + PRPP + 2 H+ => carbon dioxide + diphosphate + nicotinic acid D-ribonucleotide  (cytoplasm)
   Genes: BNA6

250. nicotinate-nucleotide adenylyltransferase (r_0785)
   H+ + ATP + nicotinic acid D-ribonucleotide => diphosphate + deamido-NAD(+)  (cytoplasm)
   Genes: NMA2 or NMA1

251. NAD synthase (r_0768)
   H2O + L-glutamine + deamido-NAD(+) + ATP => H+ + NAD + AMP + L-glutamate + diphosphate  (cytoplasm)
   Genes: QNS1

252. chorismate pyruvate lyase (r_1685)
   chorismate => pyruvate + 4-hydroxybenzoate  (cytoplasm)

253. CAAX farnesyltransferase (r_0249)
   nonaprenyl diphosphate + 4-hydroxybenzoate <=> nonaprenyl 4-hydroxybenzoate + diphosphate + 2 H+  (cytoplasm)
   Genes: RAM2 and RAM1

254. 4-amino-4-deoxychorismate synthase (r_0066)
   L-glutamine + chorismate => 4-amino-4-deoxychorismate + L-glutamate  (cytoplasm)
   Genes: ABZ1

255. 4-aminobenzoate synthase (r_0067)
   4-amino-4-deoxychorismate => pyruvate + H+ + 4-aminobenzoate  (cytoplasm)
   Genes: ABZ2

256. chorismate mutase (r_0278)
   chorismate => prephenate  (cytoplasm)
   Genes: ARO7

257. prephenate dehydratase (r_0938)
   prephenate + H+ => carbon dioxide + H2O + keto-phenylpyruvate  (cytoplasm)
   Genes: PHA2

258. malate dehydrogenase, cytoplasmic (r_0714)
   (S)-malate + NAD <=> H+ + NADH + oxaloacetate  (cytoplasm)
   Genes: MDH2

259. glutamate dehydrogenase (NADP) (r_0471)
   2-oxoglutarate + NADPH + ammonium + H+ => NADP(+) + H2O + L-glutamate  (cytoplasm)
   Genes: GDH1 or GDH3

260. histidinol-phosphatase (r_0537)
   L-histidinol phosphate + H2O => L-histidinol + phosphate  (cytoplasm)
   Genes: HIS2

261. histidinol dehydrogenase (r_0536)
   L-histidinol + H2O + 2 NAD => L-histidine + 2 NADH + 3 H+  (cytoplasm)
   Genes: HIS4

262. L-aminoadipate-semialdehyde dehydrogenase (NADPH) (r_0678)
   NADPH + H+ + L-2-aminoadipate => NADP(+) + L-allysine + H2O  (cytoplasm)
   Genes: LYS2 and LYS5

263. phosphoserine phosphatase (L-serine) (r_0917)
   H2O + 3-phospho-serine => phosphate + L-serine  (cytoplasm)
   Genes: SER2

264. serine O-acetyltransferase (r_0992)
   acetyl-CoA + L-serine => O-acetyl-L-serine + coenzyme A  (cytoplasm)

265. cysteine synthase (r_0312)
   O-acetyl-L-serine + hydrogen sulfide => L-cysteine + H+ + acetate  (cytoplasm)
   Genes: MET17

266. cystathionine gamma-synthase (r_0311)
   L-cysteine + O-acetyl-L-homoserine => L-cystathionine + H+ + acetate  (cytoplasm)
   Genes: STR2

267. cystathionine g-lyase (r_0310)
   L-cystathionine + H2O => 2-oxobutanoate + L-cysteine + ammonium  (cytoplasm)
   Genes: CYS3

268. phosphopantothenate-cysteine ligase (r_0905)
   CTP + (R)-4'-phosphopantothenic acid + L-cysteine => CMP + H+ + diphosphate + N-[(R)-4-phosphonopantothenoyl]-L-cysteine  (cytoplasm)
   Genes: CAB2

269. phosphopantothenoylcysteine decarboxylase (r_0906)
   H+ + N-[(R)-4-phosphonopantothenoyl]-L-cysteine => carbon dioxide + pantetheine 4'-phosphate  (cytoplasm)
   Genes: CAB3 or (CAB3 and SIS2) or (CAB3 and VHS3) or (CAB3 and SIS2 and VHS3)

270. pantetheine-phosphate adenylyltransferase (r_0841)
   pantetheine 4'-phosphate + H+ + ATP => diphosphate + 3'-dephospho-CoA  (cytoplasm)
   Genes: CAB4

271. dephospho-CoA kinase (r_1736)
   3'-dephospho-CoA + ATP => ADP + H+ + coenzyme A  (cytoplasm)

272. L-serine deaminase (r_0689)
   L-serine => ammonium + pyruvate  (cytoplasm)
   Genes: CHA1

273. cystathionine beta-synthase (r_0309)
   L-homocysteine + L-serine => L-cystathionine + H2O  (cytoplasm)
   Genes: CYS4

274. phosphoglycerate mutase (r_0893)
   3-phosphoglycerate <=> 2-phospho-D-glyceric acid  (cytoplasm)
   Genes: GPM1

275. diphosphoglyceromutase (r_0356)
   1,3-bisphospho-D-glycerate <=> H+ + 2,3-bisphospho-D-glyceric acid  (cytoplasm)
   Genes: GPM1

276. phosphofructokinase (s7p) (r_0887)
   ATP + sedoheptulose 7-phosphate => ADP + H+ + sedoheptulose 1,7-bisphosphate  (cytoplasm)
   Genes: PFK1 and PFK2

277. sedoheptulose bisphosphatase (r_2126)
   sedoheptulose 1,7-bisphosphate => phosphate + sedoheptulose 7-phosphate  (cytoplasm)
   Genes: SHB17

278. hydroxymethylglutaryl CoA synthase (r_0559)
   acetoacetyl-CoA + H2O + acetyl-CoA => 3-hydroxy-3-methylglutaryl-CoA + H+ + coenzyme A  (cytoplasm)
   Genes: ERG13

279. hydroxymethylglutaryl CoA reductase (r_0558)
   2 NADPH + 3-hydroxy-3-methylglutaryl-CoA + 2 H+ => 2 NADP(+) + (R)-mevalonate + coenzyme A  (cytoplasm)
   Genes: HMG2 or HMG1

280. mevalonate kinase (gtp) (r_0737)
   GTP + (R)-mevalonate => H+ + (R)-5-phosphomevalonic acid + GDP  (cytoplasm)
   Genes: ERG12

281. mevalonate kinase (UTP) (r_0738)
   UTP + (R)-mevalonate => H+ + UDP + (R)-5-phosphomevalonic acid  (cytoplasm)
   Genes: ERG12

282. mevalonate kinase (atp) (r_0735)
   ATP + (R)-mevalonate => ADP + H+ + (R)-5-phosphomevalonic acid  (cytoplasm)
   Genes: ERG12

283. malate synthase (r_0716)
   glyoxylate + H2O + acetyl-CoA => (S)-malate + H+ + coenzyme A  (cytoplasm)
   Genes: MLS1 or DAL7

284. fumarase, cytoplasmic (r_0452)
   fumarate + H2O <=> (S)-malate  (cytoplasm)
   Genes: FUM1

285. spermidine acetyltransferase (r_2050)
   spermidine + acetyl-CoA => coenzyme A + H+ + N(1)-acetylspermidine  (cytoplasm)

286. polyamine oxidase (r_0929)
   oxygen + N(1)-acetylspermidine + H2O => N-acetylputrescine + 3-aminopropanal + hydrogen peroxide  (cytoplasm)
   Genes: FMS1

287. aldehyde dehydrogenase (3-aminopropanal, NAD) (r_0172)
   3-aminopropanal + H2O + NAD => beta-alanine + NADH + 2 H+  (cytoplasm)
   Genes: ALD3 or ALD2

288. pantothenate synthase (r_0843)
   beta-alanine + (R)-pantoate + ATP => (R)-pantothenate + H+ + AMP + diphosphate  (cytoplasm)
   Genes: PAN6

289. pantothenate kinase (r_0842)
   (R)-pantothenate + ATP => (R)-4'-phosphopantothenic acid + ADP + H+  (cytoplasm)
   Genes: CAB1

290. homoserine O-trans-acetylase (r_0549)
   L-homoserine + acetyl-CoA => O-acetyl-L-homoserine + coenzyme A  (cytoplasm)
   Genes: MET2

291. O-acetylhomoserine (thiol)-lyase (r_0812)
   methanethiol + O-acetyl-L-homoserine => L-methionine + H+ + acetate  (cytoplasm)
   Genes: MET17

292. O-acetylhomoserine (thiol)-lyase (r_0813)
   O-acetyl-L-homoserine + hydrogen sulfide => L-homocysteine + H+ + acetate  (cytoplasm)
   Genes: MET17

293. 5-methyltetrahydropteroyltriglutamate-homocysteine S-methyltransferase (r_0085)
   5-methyltetrahydropteroyltri-L-glutamic acid + L-homocysteine => L-methionine + tetrahydropteroyltri-L-glutamic acid  (cytoplasm)
   Genes: MET6

294. diamine transaminase (r_1739)
   acetyl-CoA + spermine => N(1)-acetylspermine + H+ + coenzyme A  (cytoplasm)

295. poylamine oxidase (r_0936)
   oxygen + N(1)-acetylspermine + H2O => N(1)-acetylspermidine + 3-aminopropanal + hydrogen peroxide  (cytoplasm)
   Genes: FMS1

296. carnitine O-acetyltransferase (r_0252)
   acetyl-CoA + (R)-carnitine => O-acetylcarnitine + coenzyme A  (cytoplasm)
   Genes: YAT2 or YAT1

297. acetyl-CoA C-acetyltransferase (r_0103)
   2 acetyl-CoA => acetoacetyl-CoA + coenzyme A  (cytoplasm)
   Genes: ERG10

298. acetyl-CoA carboxylase, reaction (r_0109)
   bicarbonate + acetyl-CoA + ATP => ADP + phosphate + malonyl-CoA + H+  (cytoplasm)
   Genes: ACC1 and BPL1

299. L-2-amino-3-oxobutanoate decarboxylation (spontaneous) (r_1872)
   L-2-amino-3-oxobutanoate + H+ => aminoacetone + carbon dioxide  (cytoplasm)

300. Aminoacetone:oxygen oxidoreductase(deaminating)(flavin-containing) (r_0200)
   oxygen + aminoacetone + H2O => methylglyoxal + ammonium + hydrogen peroxide  (cytoplasm)

301. S-adenosyl-methionine delta-24-sterol-c-methyltransferase (r_0986)
   zymosterol + S-adenosyl-L-methionine => fecosterol + H+ + S-adenosyl-L-homocysteine  (cytoplasm)
   Genes: ERG6

302. lipid pseudoreaction (r_2108)
   0.000781 triglyceride + 0.000812 ergosterol ester + 0.0056 ergosterol + 3.2e-05 lanosterol + 0.000125 ergosta-5,7,22,24(28)-tetraen-3beta-ol + 5.6e-05 14-demethyllanosterol + 0.000206 fatty acid + 0.000417 complex sphingolipid + 0.000697 phosphatidylethanolamine + 0.001583 1-phosphatidyl-1D-myo-inositol + 0.00039 phosphatidyl-L-serine + 0.00288 phosphatidylcholine + 1.5e-05 zymosterol + 9.6e-05 episterol + 0.000114 fecosterol => lipid  (cytoplasm)

303. C-8 sterol isomerase (r_0243)
   fecosterol => episterol  (cytoplasm)
   Genes: ERG2

304. C-5 sterol desaturase (r_0242)
   oxygen + NADPH + H+ + episterol => ergosta-5,7,24(28)-trien-3beta-ol + NADP(+) + 2 H2O  (cytoplasm)
   Genes: ERG3

305. C-22 sterol desaturase (NADP) (r_0233)
   ergosta-5,7,24(28)-trien-3beta-ol + oxygen + NADPH + H+ => NADP(+) + ergosta-5,7,22,24(28)-tetraen-3beta-ol + 2 H2O  (cytoplasm)
   Genes: ERG5

306. cholestenol delta-isomerase, lumped reaction (r_1682)
   oxygen + S-adenosyl-L-methionine + zymosterol => ergosta-5,7,22,24(28)-tetraen-3beta-ol + S-adenosyl-L-homocysteine + 2 H2O + H+  (cytoplasm)

307. yUMP synthetase (r_1095)
   ribose-5-phosphate + uracil <=> H2O + pseudouridine 5'-phosphate  (cytoplasm)
   Genes: PUS4 or PUS1 or PUS2 or DEG1

308. hypoxanthine phosphoribosyltransferase (Hypoxanthine) (r_0562)
   PRPP + hypoxanthine => diphosphate + IMP  (cytoplasm)
   Genes: HPT1

309. 5'-nucleotidase (IMP) (r_0077)
   H2O + IMP => phosphate + inosine  (cytoplasm)
   Genes: ISN1

310. insosine kinase (r_1850)
   ATP + inosine => ADP + IMP + H+  (cytoplasm)

311. guanine deaminase (r_0526)
   guanine + H2O + H+ => ammonium + 9H-xanthine  (cytoplasm)
   Genes: GUD1

312. guanine phosphoribosyltransferase (r_0527)
   guanine + PRPP => diphosphate + GMP  (cytoplasm)
   Genes: HPT1

313. 5'-nucleotidase (GMP) (r_1619)
   H2O + GMP => guanosine + phosphate  (cytoplasm)

314. guanosine kinase (r_1821)
   guanosine + ATP => ADP + H+ + GMP  (cytoplasm)

315. guanylate kinase (r_0528)
   ATP + GMP => ADP + GDP  (cytoplasm)
   Genes: GUK1

316. guanylate kinase (GMP:dATP) (r_0529)
   dATP + GMP <=> dADP + GDP  (cytoplasm)
   Genes: GUK1

317. dADP deamination (r_1725)
   H2O + H+ + dADP => ammonium + dIDP  (cytoplasm)

318. nucleoside diphosphate kinase (r_0802)
   ATP + dIDP <=> ADP + dITP  (cytoplasm)
   Genes: YNK1

319. nucleoside diphosphate kinase (r_0796)
   ATP + dADP => ADP + dATP  (cytoplasm)
   Genes: YNK1

320. dATP deamination (r_1723)
   H2O + dATP + H+ => ammonium + dITP  (cytoplasm)

321. gnnuc (r_0515)
   guanosine + H2O => guanine + D-ribose  (cytoplasm)
   Genes: URH1

322. ribokinase (r_0969)
   D-ribose + ATP => ADP + ribose-5-phosphate + H+  (cytoplasm)
   Genes: RBK1

323. adenine phosphoribosyltransferase (r_0139)
   adenine + PRPP => AMP + diphosphate  (cytoplasm)
   Genes: APT1

324. adenine deaminase (r_0138)
   adenine + H2O + H+ => ammonium + hypoxanthine  (cytoplasm)
   Genes: AAH1

325. adenosine kinase (r_0142)
   adenosine + ATP => ADP + AMP + H+  (cytoplasm)
   Genes: ADO1

326. adenosine deaminase (r_0140)
   H2O + H+ + adenosine => ammonium + inosine  (cytoplasm)
   Genes: AAH1

327. adenosine hydrolase (r_0141)
   H2O + adenosine => adenine + D-ribose  (cytoplasm)
   Genes: URH1

328. diphthine synthase (r_0359)
   S-adenosyl-L-methionine + 2-(3-amino-3-carboxypropyl)-L-histidine => 2-[3-carboxy-3-(methylammonio)propyl]-L-histidine + H+ + S-adenosyl-L-homocysteine  (cytoplasm)
   Genes: DPH5

329. nicotinamide N-methyltransferase (r_0782)
   nicotinamide + S-adenosyl-L-methionine => 1-methylnicotinamide + S-adenosyl-L-homocysteine  (cytoplasm)
   Genes: NNT1

330. trans-aconitate 3-methyltransferase (r_1046)
   trans-aconitate + S-adenosyl-L-methionine => (2E)-3-(methoxycarbonyl)pent-2-enedioic acid + S-adenosyl-L-homocysteine  (cytoplasm)
   Genes: TMT1

331. uroporphyrinogen methyltransferase (r_1082)
   2 S-adenosyl-L-methionine + uroporphyrinogen III => precorrin-2 + H+ + 2 S-adenosyl-L-homocysteine  (cytoplasm)
   Genes: MET1

332. sirohydrochlorin dehydrogenase (r_0998)
   precorrin-2 + NAD => sirohydrochlorin + H+ + NADH  (cytoplasm)
   Genes: MET8

333. sirohydrochlorin ferrochetalase (r_0999)
   sirohydrochlorin + iron => siroheme + 3 H+  (cytoplasm)
   Genes: MET8

334. 3-isopropylmalate 3-methyltransferase (r_0059)
   (2R,3S)-3-isopropylmalate + S-adenosyl-L-methionine => 3-hydroxy-2-isopropyl-4-methoxy-4-oxobutanoate + S-adenosyl-L-homocysteine  (cytoplasm)
   Genes: TMT1

335. adenosylmethionine decarboxylase (r_0145)
   S-adenosyl-L-methionine + H+ => carbon dioxide + S-adenosylmethioninamine  (cytoplasm)
   Genes: SPE2

336. spermidine synthase (r_1001)
   S-adenosylmethioninamine + putrescine => 5'-S-methyl-5'-thioadenosine + spermidine + H+  (cytoplasm)
   Genes: SPE3

337. 5'-methylthioadenosine phosphorylase (r_0075)
   5'-S-methyl-5'-thioadenosine + phosphate => S-methyl-5-thio-alpha-D-ribose 1-phosphate + adenine  (cytoplasm)
   Genes: MEU1

338. 5-methylthioribose-1-phosphate isomerase (r_0087)
   S-methyl-5-thio-alpha-D-ribose 1-phosphate <=> S-methyl-5-thio-D-ribulose 1-phosphate  (cytoplasm)

339. 5-methylthio-5-deoxy-D-ribulose 1-phosphate dehydratase (r_0086)
   S-methyl-5-thio-D-ribulose 1-phosphate => H2O + 5-(methylsulfanyl)-2,3-dioxopentyl phosphate  (cytoplasm)

340. 2,3-diketo-5-methylthio-1-phosphopentane degradation reaction (r_0013)
   3 H2O + 5-(methylsulfanyl)-2,3-dioxopentyl phosphate => phosphate + formate + 6 H+ + 4-methylthio-2-oxobutanoate  (cytoplasm)
   Genes: ADI1 and UTR4

341. spermine synthase (r_1002)
   S-adenosylmethioninamine + spermidine => 5'-S-methyl-5'-thioadenosine + H+ + spermine  (cytoplasm)
   Genes: SPE4

342. poylamine oxidase (r_0937)
   oxygen + H2O + spermine => spermidine + hydrogen peroxide + 3-aminopropanal  (cytoplasm)
   Genes: FMS1

343. sulfite reductase (NADPH2) (r_1027)
   3 NADPH + 5 H+ + sulphite => 3 NADP(+) + 3 H2O + hydrogen sulfide  (cytoplasm)
   Genes: MET5 and MET10

344. shikimate kinase (r_0997)
   shikimate + ATP => ADP + H+ + 3-phosphoshikimic acid  (cytoplasm)
   Genes: ARO1

345. mannose-6-phosphate isomerase (r_0723)
   D-mannose 6-phosphate <=> D-fructose 6-phosphate  (cytoplasm)
   Genes: PMI40

346. glucose-6-phosphate isomerase (r_0467)
   D-glucose 6-phosphate <=> D-fructose 6-phosphate  (cytoplasm)
   Genes: PGI1

347. dimethylallyltranstransferase (r_0355)
   prenyl diphosphate + isopentenyl diphosphate => diphosphate + geranyl diphosphate  (cytoplasm)
   Genes: ERG20

348. isopentenyl-diphosphate D-isomerase (r_0667)
   isopentenyl diphosphate <=> prenyl diphosphate  (cytoplasm)
   Genes: IDI1

349. nucleoside triphosphatase (r_0806)
   CTP + H2O => phosphate + H+ + CDP  (cytoplasm)
   Genes: YND1

350. choline phosphate cytididyltransferase (r_0274)
   CTP + choline phosphate + H+ => diphosphate + CDP-choline  (cytoplasm)
   Genes: PCT1

351. PE phospholipase B (1-16:1, 2-18:1), cell envelope (r_3051)
   phosphatidylethanolamine (1-16:1, 2-18:1) + H2O => oleate + H+ + 1-acylglycerophosphoethanolamine (16:1)  (cell envelope)
   Genes: PLB1 or PLB2

352. LPE phospholipase B (16:1), cell envelope (r_3055)
   H2O + 1-acylglycerophosphoethanolamine (16:1) => H+ + palmitoleate + sn-glycero-3-phosphoethanolamine  (cell envelope)
   Genes: PLB1 or PLB2

353. PE phospholipase B (1-16:0, 2-18:1), cell envelope (r_3050)
   phosphatidylethanolamine (1-16:0, 2-18:1) + H2O => 1-acylglycerophosphoethanolamine (16:0) + oleate + H+  (cell envelope)
   Genes: PLB1 or PLB2

354. LPE phospholipase B (16:0), cell envelope (r_3054)
   1-acylglycerophosphoethanolamine (16:0) + H2O => H+ + sn-glycero-3-phosphoethanolamine + palmitate  (cell envelope)
   Genes: PLB1 or PLB2

355. PE phospholipase B (1-18:1, 2-18:1), cell envelope (r_3053)
   H2O + phosphatidylethanolamine (1-18:1, 2-18:1) => 1-acylglycerophosphoethanolamine (18:1) + H+ + oleate  (cell envelope)
   Genes: PLB1 or PLB2

356. LPE phospholipase B (18:1), cell envelope (r_3057)
   1-acylglycerophosphoethanolamine (18:1) + H2O => H+ + oleate + sn-glycero-3-phosphoethanolamine  (cell envelope)
   Genes: PLB1 or PLB2

357. PI 3-P phosphatase (1-18:1, 2-18:1), Golgi membrane (r_3143)
   1-phosphatidyl-1D-myo-inositol 3-phosphate (1-18:1, 2-18:1) + H2O => phosphate + 1-phosphatidyl-1D-myo-inositol (1-18:1, 2-18:1)  (Golgi membrane)
   Genes: SAC1

358. phosphatidylinositol 4-kinase (1-18:1, 2-18:1), Golgi membrane (r_2843)
   ATP + 1-phosphatidyl-1D-myo-inositol (1-18:1, 2-18:1) => ADP + H+ + 1-phosphatidyl-1D-myo-inositol 4-phosphate (1-18:1, 2-18:1)  (Golgi membrane)
   Genes: PIK1 and FRQ1

359. PI 4-P phosphatase (1-18:1, 2-18:1), Golgi membrane (r_3175)
   H2O + 1-phosphatidyl-1D-myo-inositol 4-phosphate (1-18:1, 2-18:1) => phosphate + 1-phosphatidyl-1D-myo-inositol (1-18:1, 2-18:1)  (Golgi membrane)
   Genes: SAC1

360. phosphatidylinositol 4-kinase (1-16:1, 2-18:1), nucleus (r_2849)
   1-phosphatidyl-1D-myo-inositol (1-16:1, 2-18:1) + ATP => ADP + H+ + 1-phosphatidyl-1D-myo-inositol 4-phosphate (1-16:1, 2-18:1)  (nucleus)
   Genes: PIK1

361. PI 4-P 5-kinase (1-16:1, 2-18:1), nucleus (r_2865)
   ATP + 1-phosphatidyl-1D-myo-inositol 4-phosphate (1-16:1, 2-18:1) => H+ + 1-phosphatidyl-1D-myo-inositol 4,5-bisphosphate (1-16:1, 2-18:1) + ADP  (nucleus)
   Genes: MSS4

362. PI 4,5-P2 phospholipase C (1-16:1, 2-18:1), nucleus (r_3095)
   H2O + 1-phosphatidyl-1D-myo-inositol 4,5-bisphosphate (1-16:1, 2-18:1) => H+ + 1D-myo-inositol 1,4,5-trisphosphate + diglyceride (1-16:1, 2-18:1)  (nucleus)
   Genes: PLC1

363. inositol-1,4,5-trisphosphate 3-kinase, nucleus (r_0575)
   H+ + ATP + 1D-myo-inositol 1,4,5-trisphosphate => ADP + 1D-myo-inositol 1,3,4,5-tetrakisphosphate  (nucleus)
   Genes: ARG82

364. inositol-1,3,4,5-triphosphate 6-kinase, nucleus (r_0572)
   1D-myo-inositol 1,3,4,5-tetrakisphosphate + ATP + H+ => ADP + myo-inositol 1,3,4,5,6-pentakisphosphate  (nucleus)
   Genes: ARG82

365. inositol-1,3,4,5,6-pentakisphosphate 2-kinase (r_0571)
   H+ + ATP + myo-inositol 1,3,4,5,6-pentakisphosphate => ADP + myo-inositol hexakisphosphate  (nucleus)
   Genes: IPK1

366. inositol-1,4,5-triphosphate 6-kinase, nucleus (r_0574)
   H+ + ATP + 1D-myo-inositol 1,4,5-trisphosphate => ADP + 1D-myo-inositol 1,4,5,6-tetrakisphosphate  (nucleus)
   Genes: ARG82

367. inositol-1,4,5,6- tetrakisphosphate 3-kinase, nucleus (r_0573)
   H+ + ATP + 1D-myo-inositol 1,4,5,6-tetrakisphosphate => ADP + myo-inositol 1,3,4,5,6-pentakisphosphate  (nucleus)
   Genes: ARG82

368. PC phospholipase B (1-18:1, 2-16:1), cell envelope (r_3037)
   phosphatidylcholine (1-18:1, 2-16:1) + H2O => 1-acylglycerophosphocholine (18:1) + H+ + palmitoleate  (cell envelope)
   Genes: PLB1

369. LPC phospholipase B (18:1), cell envelope (r_3045)
   1-acylglycerophosphocholine (18:1) + H2O => sn-glycero-3-phosphocholine + H+ + oleate  (cell envelope)
   Genes: PLB1

370. PC phospholipase B (1-18:0, 2-16:1), cell envelope (r_3036)
   phosphatidylcholine (1-18:0, 2-16:1) + H2O => 1-acylglycerophosphocholine (18:0) + palmitoleate + H+  (cell envelope)
   Genes: PLB1

371. LPC phospholipase B (18:0), cell envelope (r_3044)
   1-acylglycerophosphocholine (18:0) + H2O => sn-glycero-3-phosphocholine + stearate + H+  (cell envelope)
   Genes: PLB1

372. PC phospholipase B (1-16:1, 2-16:1), cell envelope (r_3035)
   phosphatidylcholine (1-16:1, 2-16:1) + H2O => H+ + 1-acylglycerophosphocholine (16:1) + palmitoleate  (cell envelope)
   Genes: PLB1

373. LPC phospholipase B (16:1), cell envelope (r_3043)
   H2O + 1-acylglycerophosphocholine (16:1) => sn-glycero-3-phosphocholine + H+ + palmitoleate  (cell envelope)
   Genes: PLB1

374. PC phospholipase B (1-16:0, 2-16:1), cell envelope (r_3034)
   H2O + phosphatidylcholine (1-16:0, 2-16:1) => H+ + 1-acylglycerophosphocholine (16:0) + palmitoleate  (cell envelope)
   Genes: PLB1

375. LPC phospholipase B (16:0), cell envelope (r_3042)
   H2O + 1-acylglycerophosphocholine (16:0) => sn-glycero-3-phosphocholine + palmitate + H+  (cell envelope)
   Genes: PLB1

376. PC phospholipase B (1-16:1, 2-18:1), cell envelope (r_3039)
   H2O + phosphatidylcholine (1-16:1, 2-18:1) => oleate + H+ + 1-acylglycerophosphocholine (16:1)  (cell envelope)
   Genes: PLB1

377. PC phospholipase B (1-16:0, 2-18:1), cell envelope (r_3038)
   H2O + phosphatidylcholine (1-16:0, 2-18:1) => H+ + 1-acylglycerophosphocholine (16:0) + oleate  (cell envelope)
   Genes: PLB1

378. porphobilinogen synthase (r_0935)
   2 5-aminolevulinate => 2 H2O + H+ + porphobilinogen  (cytoplasm)
   Genes: HEM2

379. hydroxymethylbilane synthase (r_0557)
   H2O + 4 porphobilinogen => 4 ammonium + preuroporphyrinogen  (cytoplasm)
   Genes: HEM3

380. uroporphyrinogen-III synthase (r_1083)
   preuroporphyrinogen => H2O + uroporphyrinogen III  (cytoplasm)
   Genes: HEM4

381. uroporphyrinogen decarboxylase (uroporphyrinogen III) (r_1081)
   4 H+ + uroporphyrinogen III => coproporphyrinogen III + 4 carbon dioxide  (cytoplasm)
   Genes: HEM12

382. coproporphyrinogen oxidase (O2 required) (r_0304)
   coproporphyrinogen III + oxygen + 2 H+ => protoporphyrinogen + 2 carbon dioxide + 2 H2O  (cytoplasm)
   Genes: HEM13

383. lysyl-tRNA synthetase (r_0712)
   tRNA(Lys), mitchondrial + L-lysine + ATP => Lys-tRNA(Lys) + AMP + diphosphate  (mitochondrion)
   Genes: MSK1

384. hydrogen peroxide reductase (thioredoxin) (r_0552)
   TRX1 + hydrogen peroxide => TRX1 disulphide + 2 H2O  (peroxisome)
   Genes: (TRX2 and AHP1) or (TRX1 and AHP1)

385. IPS phospholipase C (r_0623)
   inositol-P-ceramide C (C26) + H2O => 1D-myo-inositol 3-phosphate + ceramide-3 (C26)  (mitochondrion)
   Genes: ISC1

386. IPS phospholipase C (r_0622)
   inositol-P-ceramide C (C24) + H2O => 1D-myo-inositol 3-phosphate + ceramide-3 (C24)  (mitochondrion)
   Genes: ISC1

387. IPS phospholipase C (r_0621)
   inositol-P-ceramide B (C26) + H2O => 1D-myo-inositol 3-phosphate + ceramide-2 (C26)  (mitochondrion)
   Genes: ISC1

388. IPS phospholipase C (r_0620)
   inositol-P-ceramide B (C24) + H2O => ceramide-2 (C24) + 1D-myo-inositol 3-phosphate  (mitochondrion)
   Genes: ISC1

389. IPS phospholipase C (r_0627)
   mannosylinositol phosphorylceramide A (C26) + H2O => mannose-1D-myo-inositol 1-phosphate + ceramide-1 (C26)  (mitochondrion)
   Genes: ISC1

390. IPS phospholipase C (r_0626)
   mannosylinositol phosphorylceramide A (C24) + H2O => ceramide-1 (C24) + mannose-1D-myo-inositol 1-phosphate  (mitochondrion)
   Genes: ISC1

391. IPS phospholipase C (r_0625)
   inositol-P-ceramide D (C26) + H2O => ceramide-4 (C26) + 1D-myo-inositol 3-phosphate  (mitochondrion)
   Genes: ISC1

392. IPS phospholipase C (r_0624)
   inositol-P-ceramide D (C24) + H2O => 1D-myo-inositol 3-phosphate + ceramide-4 (C24)  (mitochondrion)
   Genes: ISC1

393. IPS phospholipase C (r_0629)
   mannosylinositol phosphorylceramide B' (C26) + H2O => ceramide-2' (C26) + mannose-1D-myo-inositol 1-phosphate  (mitochondrion)
   Genes: ISC1

394. IPS phospholipase C (r_0628)
   mannosylinositol phosphorylceramide B' (C24) + H2O => ceramide-2' (C24) + mannose-1D-myo-inositol 1-phosphate  (mitochondrion)
   Genes: ISC1

395. PS decarboxylase (1-18:0, 2-18:1), Golgi membrane (r_2478)
   phosphatidyl-L-serine (1-18:0, 2-18:1) + H+ => phosphatidylethanolamine (1-18:0, 2-18:1) + carbon dioxide  (Golgi membrane)
   Genes: PSD2

396. ADP-ribose 2,3-cyclic phosphodiesterase (r_0155)
   H2O + H+ + 2',3'-cyclic AMP => adenosine 2'-phosphate  (cytoplasm)
   Genes: CPD1

397. PS decarboxylase (1-18:1, 2-18:1), Golgi membrane (r_2479)
   H+ + phosphatidyl-L-serine (1-18:1, 2-18:1) => carbon dioxide + phosphatidylethanolamine (1-18:1, 2-18:1)  (Golgi membrane)
   Genes: PSD2

398. PS decarboxylase (1-16:1, 2-16:1), vacuolar membrane (r_2481)
   phosphatidyl-L-serine (1-16:1, 2-16:1) + H+ => carbon dioxide + phosphatidylethanolamine (1-16:1, 2-16:1)  (vacuolar membrane)
   Genes: PSD2

399. PS decarboxylase (1-18:0, 2-16:1), vacuolar membrane (r_2482)
   H+ + phosphatidyl-L-serine (1-18:0, 2-16:1) => carbon dioxide + phosphatidylethanolamine (1-18:0, 2-16:1)  (vacuolar membrane)
   Genes: PSD2

400. PS decarboxylase (1-16:1, 2-18:1), vacuolar membrane (r_2485)
   phosphatidyl-L-serine (1-16:1, 2-18:1) + H+ => carbon dioxide + phosphatidylethanolamine (1-16:1, 2-18:1)  (vacuolar membrane)
   Genes: PSD2

401. PS decarboxylase (1-16:0, 2-18:1), vacuolar membrane (r_2484)
   H+ + phosphatidyl-L-serine (1-16:0, 2-18:1) => phosphatidylethanolamine (1-16:0, 2-18:1) + carbon dioxide  (vacuolar membrane)
   Genes: PSD2

402. pyridoxine kinase (r_2029)
   ATP + pyridoxine => ADP + pyridoxine 5'-phosphate + H+  (cytoplasm)
   Genes: BUD16

403. pyridoxine 5'-phosphate oxidase (r_0955)
   oxygen + pyridoxine 5'-phosphate <=> pyridoxal 5'-phosphate + hydrogen peroxide  (cytoplasm)
   Genes: PDX3

404. PI 3,5-P2 phosphatase (1-18:0, 2-18:1), cytoplasm (r_3190)
   H2O + 1-phosphatidyl-1D-myo-inositol 3,5-bisphosphate (1-18:0, 2-18:1) => phosphate + 1-phosphatidyl-1D-myo-inositol 3-phosphate (1-18:0, 2-18:1)  (cytoplasm)
   Genes: INP52 or INP53

405. PI 3-P phosphatase (1-18:0, 2-18:1), cytoplasm (r_3126)
   H2O + 1-phosphatidyl-1D-myo-inositol 3-phosphate (1-18:0, 2-18:1) => phosphate + 1-phosphatidyl-1D-myo-inositol (1-18:0, 2-18:1)  (cytoplasm)
   Genes: INP52 or INP53 or YMR1

406. isa 1-phosphatidyl-1D-myo-inositol for PI (1-18:0, 2-18:1) (r_3969)
   1-phosphatidyl-1D-myo-inositol (1-18:0, 2-18:1) => 1-phosphatidyl-1D-myo-inositol  (cytoplasm)

407. PI 3,5-P2 phosphatase (1-18:1, 2-18:1), cytoplasm (r_3191)
   H2O + 1-phosphatidyl-1D-myo-inositol 3,5-bisphosphate (1-18:1, 2-18:1) => phosphate + 1-phosphatidyl-1D-myo-inositol 3-phosphate (1-18:1, 2-18:1)  (cytoplasm)
   Genes: INP52 or INP53

408. PI 3-P phosphatase (1-18:1, 2-18:1), cytoplasm (r_3127)
   1-phosphatidyl-1D-myo-inositol 3-phosphate (1-18:1, 2-18:1) + H2O => phosphate + 1-phosphatidyl-1D-myo-inositol (1-18:1, 2-18:1)  (cytoplasm)
   Genes: INP52 or INP53 or YMR1

409. isa 1-phosphatidyl-1D-myo-inositol for PI (1-18:1, 2-18:1) (r_3970)
   1-phosphatidyl-1D-myo-inositol (1-18:1, 2-18:1) => 1-phosphatidyl-1D-myo-inositol  (cytoplasm)

410. PI 3-P phosphatase (1-18:1, 2-16:1), Golgi membrane (r_3139)
   1-phosphatidyl-1D-myo-inositol 3-phosphate (1-18:1, 2-16:1) + H2O => 1-phosphatidyl-1D-myo-inositol (1-18:1, 2-16:1) + phosphate  (Golgi membrane)
   Genes: SAC1

411. phosphatidylinositol 4-kinase (1-18:1, 2-16:1), Golgi membrane (r_2839)
   ATP + 1-phosphatidyl-1D-myo-inositol (1-18:1, 2-16:1) => 1-phosphatidyl-1D-myo-inositol 4-phosphate (1-18:1, 2-16:1) + ADP + H+  (Golgi membrane)
   Genes: PIK1 and FRQ1

412. PI 4-P phosphatase (1-18:1, 2-16:1), Golgi membrane (r_3171)
   1-phosphatidyl-1D-myo-inositol 4-phosphate (1-18:1, 2-16:1) + H2O => 1-phosphatidyl-1D-myo-inositol (1-18:1, 2-16:1) + phosphate  (Golgi membrane)
   Genes: SAC1

413. PC phospholipase B (1-18:0, 2-18:1), cell envelope (r_3040)
   H2O + phosphatidylcholine (1-18:0, 2-18:1) => oleate + 1-acylglycerophosphocholine (18:0) + H+  (cell envelope)
   Genes: PLB1

414. PC phospholipase B (1-18:1, 2-18:1), cell envelope (r_3041)
   H2O + phosphatidylcholine (1-18:1, 2-18:1) => 1-acylglycerophosphocholine (18:1) + H+ + oleate  (cell envelope)
   Genes: PLB1

415. PE phospholipase B (1-18:0, 2-16:1), cell envelope (r_3048)
   H2O + phosphatidylethanolamine (1-18:0, 2-16:1) => 1-acylglycerophosphoethanolamine (18:0) + H+ + palmitoleate  (cell envelope)
   Genes: PLB1 or PLB2

416. LPE phospholipase B (18:0), cell envelope (r_3056)
   1-acylglycerophosphoethanolamine (18:0) + H2O => sn-glycero-3-phosphoethanolamine + stearate + H+  (cell envelope)
   Genes: PLB1 or PLB2

417. PE phospholipase B (1-18:1, 2-16:1), cell envelope (r_3049)
   phosphatidylethanolamine (1-18:1, 2-16:1) + H2O => 1-acylglycerophosphoethanolamine (18:1) + H+ + palmitoleate  (cell envelope)
   Genes: PLB1 or PLB2

418. histidyl-tRNA synthetase (r_0540)
   tRNA(His), mitchondrial + ATP + L-histidine => His-tRNA(His) + AMP + diphosphate  (mitochondrion)
   Genes: HTS1

419. PI 3-P phosphatase (1-18:0, 2-16:1), ER membrane (r_3130)
   1-phosphatidyl-1D-myo-inositol 3-phosphate (1-18:0, 2-16:1) + H2O => 1-phosphatidyl-1D-myo-inositol (1-18:0, 2-16:1) + phosphate  (endoplasmic reticulum membrane)
   Genes: SAC1

420. lysoPI acyltransferase (1-18:0, 2-16:1), ER membrane (r_2462)
   stearoyl-CoA + sn-2-acyl-1-lysophosphatidylinositol (16:1) <=> coenzyme A + 1-phosphatidyl-1D-myo-inositol (1-18:0, 2-16:1)  (endoplasmic reticulum membrane)
   Genes: CST26

421. protoporphyrinogen oxidase (r_0942)
   2 protoporphyrinogen + 3 oxygen => 6 H2O + 2 protoporphyrin  (mitochondrion)
   Genes: HEM14

422. ferrochelatase (r_0436)
   iron + protoporphyrin => 2 H+ + ferroheme b  (mitochondrion)
   Genes: HEM15

423. Heme O synthase (r_0531)
   ferroheme b + farnesyl diphosphate + H2O => diphosphate + heme o  (mitochondrion)
   Genes: COX10

424. Heme O monooxygenase (r_0530)
   NADH + heme o + oxygen => heme a + H2O + NAD  (mitochondrion)
   Genes: YAH1 and ARH1 and COX15

425. purine-nucleoside phosphorylase (r_0943)
   phosphate + nicotinamide ribose => nicotinamide + H+ + alpha-D-ribose 1-phosphate  (cytoplasm)
   Genes: URH1 and PNP1 and MEU1

426. nicotinamidase (r_0781)
   nicotinamide + H2O => ammonium + nicotinate  (cytoplasm)
   Genes: PNC1

427. NAPRtase (r_0774)
   PRPP + H+ + nicotinate => diphosphate + nicotinic acid D-ribonucleotide  (cytoplasm)
   Genes: NPT1

428. proline oxidase (NAD) (r_0940)
   L-proline + FAD => 1-pyrroline-5-carboxylate + FADH2  (mitochondrion)
   Genes: PUT1

429. 1-pyrroline-5-carboxylate dehydrogenase (r_0012)
   1-pyrroline-5-carboxylate + NAD + 2 H2O <=> NADH + H+ + L-glutamate  (mitochondrion)
   Genes: PUT2

430. N-acteylglutamate synthase (r_0761)
   acetyl-CoA + L-glutamate => coenzyme A + N-acetyl-L-glutamate + H+  (mitochondrion)
   Genes: ARG7 or ARG2

431. acetylglutamate kinase (r_0115)
   ATP + N-acetyl-L-glutamate => ADP + N-acetyl-L-gamma-glutamyl phosphate  (mitochondrion)
   Genes: ARG56

432. N-acetyl-g-glutamyl-phosphate reductase (r_0759)
   H+ + NADPH + N-acetyl-L-gamma-glutamyl phosphate => 2-acetamido-5-oxopentanoate + NADP(+) + phosphate  (mitochondrion)
   Genes: ARG56

433. acteylornithine transaminase (r_0118)
   2-acetamido-5-oxopentanoate + L-glutamate => 2-oxoglutarate + N(2)-acetyl-L-ornithine  (mitochondrion)
   Genes: ARG8

434. homocitrate synthase (r_1838)
   2-oxoglutarate + acetyl-CoA + H2O => H+ + homocitrate + coenzyme A  (mitochondrion)
   Genes: LYS21 or LYS20

435. 2-methylcitrate dehydratase (r_0027)
   homocitrate <=> but-1-ene-1,2,4-tricarboxylic acid + H2O  (mitochondrion)
   Genes: LYS4

436. homoacontinate hydratase (r_0542)
   but-1-ene-1,2,4-tricarboxylic acid + H2O <=> homoisocitrate  (mitochondrion)
   Genes: LYS4

437. homoisocitrate dehydrogenase (r_0545)
   NAD + homoisocitrate => NADH + H+ + carbon dioxide + 2-oxoadipic acid  (mitochondrion)
   Genes: LYS12

438. oxoglutarate dehydrogenase (lipoamide) (r_0832)
   H+ + 2-oxoglutarate + lipoamide => S(8)-succinyldihydrolipoamide + carbon dioxide  (mitochondrion)
   Genes: KGD1 and KGD2 and LPD1

439. oxoglutarate dehydrogenase (dihydrolipoamide S-succinyltransferase) (r_0831)
   coenzyme A + S(8)-succinyldihydrolipoamide => succinyl-CoA + dihydrolipoamide  (mitochondrion)
   Genes: KGD1 and KGD2 and LPD1

440. glycine-cleavage complex (lipoamide) (r_0505)
   NAD + dihydrolipoamide => NADH + H+ + lipoamide  (mitochondrion)
   Genes: (GCV1 and GCV3 and GCV2 and LPD1) or (KGD1 and KGD2 and LPD1)

441. glycine-cleavage complex (lipoamide) (r_0504)
   H+ + L-glycine + lipoamide => S(8)-aminomethyldihydrolipoamide + carbon dioxide  (mitochondrion)
   Genes: GCV2 and LPD1 and GCV1 and GCV3

442. glycine-cleavage system (lipoamide) (r_0509)
   S(8)-aminomethyldihydrolipoamide + THF => 5,10-methylenetetrahydrofolate + ammonium + dihydrolipoamide  (mitochondrion)
   Genes: GCV2 and LPD1 and GCV1 and GCV3

443. methylenetetrahydrofolate dehydrogenase (NADP) (r_0733)
   5,10-methylenetetrahydrofolate + NADP(+) <=> NADPH + 5,10-methenyl-THF  (mitochondrion)
   Genes: MIS1

444. tetrahydrofolate aminomethyltransferase (r_1030)
   5,10-methenyl-THF + H2O => 5-formyltetrahydrofolic acid + H+  (mitochondrion)
   Genes: GCV3 and GCV1 and LPD1 and GCV2

445. 5-formethyltetrahydrofolate cyclo-ligase (r_1623)
   5-formyltetrahydrofolic acid + ATP => ADP + phosphate + 5,10-methenyl-THF  (mitochondrion)

446. methenyltetrahydrifikate cyclohydrolase (r_0724)
   5,10-methenyl-THF + H2O <=> H+ + 10-formyl-THF  (mitochondrion)
   Genes: MIS1

447. formate-tetrahydrofolate ligase (r_0447)
   formate + THF + ATP <=> 10-formyl-THF + phosphate + ADP  (mitochondrion)
   Genes: MIS1

448. methionyl-tRNA formyltransferase (r_0728)
   10-formyl-THF + Met-tRNA(Met) => H+ + THF + fMet-tRNA(fMet)  (mitochondrion)
   Genes: FMT1

449. glycine hydroxymethyltransferase (r_0503)
   L-serine + THF => L-glycine + 5,10-methylenetetrahydrofolate + H2O  (mitochondrion)
   Genes: SHM1

450. 3-methyl-2-oxobutanoate hydroxymethyltransferase (r_0063)
   3-methyl-2-oxobutanoate + 5,10-methylenetetrahydrofolate + H2O => THF + 2-dehydropantoate  (mitochondrion)
   Genes: ECM31

451. glycine-cleavage complex (lipoylprotein) (r_0507)
   H+ + THF + S(8)-aminomethyldihydrolipoylprotein => dihydrolipoylprotein + ammonium + 5,10-methylenetetrahydrofolate  (mitochondrion)
   Genes: GCV2 and LPD1 and GCV1 and GCV3

452. glycine-cleavage complex (lipoylprotein) (r_0508)
   dihydrolipoylprotein + NAD => lipoylprotein + NADH + H+  (mitochondrion)
   Genes: GCV2 and LPD1 and GCV1 and GCV3

453. glycine-cleavage complex (lipoylprotein) (r_0506)
   lipoylprotein + H+ + L-glycine => S(8)-aminomethyldihydrolipoylprotein + carbon dioxide  (mitochondrion)
   Genes: GCV2 and LPD1 and GCV1 and GCV3

454. glycine cleavage system (r_0501)
   L-glycine + THF + NAD => NADH + carbon dioxide + ammonium + 5,10-methylenetetrahydrofolate  (mitochondrion)
   Genes: GCV2 and LPD1 and GCV1 and GCV3

455. 5-aminolevulinate synthase (r_0081)
   H+ + L-glycine + succinyl-CoA => carbon dioxide + coenzyme A + 5-aminolevulinate  (mitochondrion)
   Genes: HEM1

456. succinate-CoA ligase (ADP-forming) (r_1022)
   succinyl-CoA + ADP + phosphate => succinate + coenzyme A + ATP  (mitochondrion)
   Genes: LSC2 and LSC1

457. succinate dehydrogenase (ubiquinone-6) (r_1021)
   ubiquinone-6 + succinate <=> fumarate + ubiquinol-6  (mitochondrion)
   Genes: (SDH3 and SDH4 and SDH2 and SDH1) or (SDH3 and SDH4 and SDH9 and SDH2)

458. fumarase (r_0451)
   fumarate + H2O <=> (S)-malate  (mitochondrion)
   Genes: FUM1

459. malic enzyme (NAD) (r_0718)
   (S)-malate + NAD => NADH + pyruvate + carbon dioxide  (mitochondrion)
   Genes: MAE1

460. pyruvate dehydrogenase (r_0961)
   pyruvate + NAD + coenzyme A => NADH + carbon dioxide + acetyl-CoA  (mitochondrion)
   Genes: PDB1 and PDA1 and LPD1 and PDX1 and LAT1